One subsystem of HS (PaulineGHG/aucomana), a genome-scale metabolic model of an organism or community that the file does not name: 4 reactions and 7 genes.

1. ferrochelatase
   protoheme + 2 H+ <-> protoporphyrin IX + Fe2+  (cytosol)
   Genes: EcHS_A0552

2. uroporphyrinogen decarboxylase
   uroporphyrinogen-III + 4 H+ -> coproporphyrinogen III + 4 CO2  (cytosol)
   Genes: EcHS_A4231

3. coproporphyrinogen III oxidase, aerobic
   2 H+ + coproporphyrinogen III + dioxygen -> protoporphyrinogen IX + 2 CO2 + 2 H2O  (cytosol)
   Genes: (EcHS_A4092) or (EcHS_A2573) or (EcHS_A3115)

4. HemY protein
   protoporphyrinogen IX + 3 dioxygen -> protoporphyrin IX + 3 hydrogen peroxide  (cytosol)
   Genes: (EcHS_A4073) or (EcHS_A4022)

Genes: EcHS_A0552, EcHS_A4073, EcHS_A4022, EcHS_A4092, EcHS_A2573, EcHS_A3115, EcHS_A4231

Subsystem: heme b biosynthesis I (aerobic)